Pathway: Fatty acid metabolism - Cryptotermes secundus (drywood termite)
KEGG pathway csec01212
Organism: Cryptotermes secundus (drywood termite) (Eukaryotes > Animals > Insects > other Insecta)
Projected from a reference pathway through KEGG orthologs, so not all of it need apply to this organism.
Class: Pathway map

[Fatty acid biosynthesis, elongation (module M00083, complete in this genome)]
1) Acetyl-[acyl-carrier protein] + Malonyl-[acyl-carrier protein] => Acetoacetyl-[acp]. Acetyl-[acyl-carrier protein] + Malonyl-[acyl-carrier protein] <=> Acetoacetyl-[acp] + CO2 + Acyl-carrier protein (R04355, EC 2.3.1.179, 2.3.1.85). Catalysed by fatty acid synthase, animal type: FASN1 (111862485), 111868235, 111869163, 111872264, 111872433, 111874236, 111874303; 3-oxoacyl-[acyl-carrier-protein] synthase II: 111871438.
2) Acetoacetyl-[acp] => (3R)-3-Hydroxybutanoyl-[acyl-carrier protein]. (3R)-3-Hydroxybutanoyl-[acyl-carrier protein] + NADP+ <=> Acetoacetyl-[acp] + NADPH + H+ (R04533, EC 2.3.1.85). Catalysed by fatty acid synthase, animal type: FASN1, 111868235, 111869163, 111872264, 111872433, 111874236, 111874303.
3) (3R)-3-Hydroxybutanoyl-[acyl-carrier protein] => But-2-enoyl-[acyl-carrier protein]. (3R)-3-Hydroxybutanoyl-[acyl-carrier protein] <=> But-2-enoyl-[acyl-carrier protein] + H2O (R04428, EC 2.3.1.85, 4.2.1.-). Catalysed by fatty acid synthase, animal type: FASN1, 111868235, 111869163, 111872264, 111872433, 111874236, 111874303; 3-hydroxyacyl-thioester dehydratase, animal type: 111864066.
4) But-2-enoyl-[acyl-carrier protein] => Butyryl-[acp]. Butyryl-[acp] + NADP+ <=> But-2-enoyl-[acyl-carrier protein] + NADPH + H+ (R04430, EC 2.3.1.85, 1.3.1.-). Catalysed by fatty acid synthase, animal type: FASN1, 111868235, 111869163, 111872264, 111872433, 111874236, 111874303; mitochondrial enoyl-[acyl-carrier protein] reductase / trans-2-enoyl-CoA reductase: 111871471.
5) Butyryl-[acp] + Malonyl-[acyl-carrier protein] => 3-Oxohexanoyl-[acp]. Butyryl-[acp] + Malonyl-[acyl-carrier protein] <=> 3-Oxohexanoyl-[acp] + CO2 + Acyl-carrier protein (R04952, EC 2.3.1.179, 2.3.1.85). Catalysed by fatty acid synthase, animal type: FASN1, 111868235, 111869163, 111872264, 111872433, 111874236, 111874303; 3-oxoacyl-[acyl-carrier-protein] synthase II: 111871438.
6) 3-Oxohexanoyl-[acp] => (3R)-3-Hydroxyhexanoyl-[acyl-carrier protein]. (3R)-3-Hydroxyhexanoyl-[acyl-carrier protein] + NADP+ <=> 3-Oxohexanoyl-[acp] + NADPH + H+ (R04953, EC 2.3.1.85). Catalysed by fatty acid synthase, animal type: FASN1, 111868235, 111869163, 111872264, 111872433, 111874236, 111874303.
7) (3R)-3-Hydroxyhexanoyl-[acyl-carrier protein] => trans-Hex-2-enoyl-[acp]. (3R)-3-Hydroxyhexanoyl-[acyl-carrier protein] <=> trans-Hex-2-enoyl-[acp] + H2O (R04954, EC 2.3.1.85, 4.2.1.-). Catalysed by fatty acid synthase, animal type: FASN1, 111868235, 111869163, 111872264, 111872433, 111874236, 111874303; 3-hydroxyacyl-thioester dehydratase, animal type: 111864066.
8) trans-Hex-2-enoyl-[acp] => Hexanoyl-[acp]. Hexanoyl-[acp] + NADP+ <=> trans-Hex-2-enoyl-[acp] + NADPH + H+ (R04956, EC 2.3.1.85, 1.3.1.-). Catalysed by fatty acid synthase, animal type: FASN1, 111868235, 111869163, 111872264, 111872433, 111874236, 111874303; mitochondrial enoyl-[acyl-carrier protein] reductase / trans-2-enoyl-CoA reductase: 111871471.
9) Hexanoyl-[acp] + Malonyl-[acyl-carrier protein] => 3-Oxooctanoyl-[acp]. Hexanoyl-[acp] + Malonyl-[acyl-carrier protein] <=> 3-Oxooctanoyl-[acp] + CO2 + Acyl-carrier protein (R04957, EC 2.3.1.179, 2.3.1.85). Catalysed by fatty acid synthase, animal type: FASN1, 111868235, 111869163, 111872264, 111872433, 111874236, 111874303; 3-oxoacyl-[acyl-carrier-protein] synthase II: 111871438.
10) 3-Oxooctanoyl-[acp] => (3R)-3-Hydroxyoctanoyl-[acyl-carrier protein]. (3R)-3-Hydroxyoctanoyl-[acyl-carrier protein] + NADP+ <=> 3-Oxooctanoyl-[acp] + NADPH + H+ (R04536, EC 2.3.1.85). Catalysed by fatty acid synthase, animal type: FASN1, 111868235, 111869163, 111872264, 111872433, 111874236, 111874303.
11) (3R)-3-Hydroxyoctanoyl-[acyl-carrier protein] => trans-Oct-2-enoyl-[acp]. (3R)-3-Hydroxyoctanoyl-[acyl-carrier protein] <=> trans-Oct-2-enoyl-[acp] + H2O (R04537, EC 2.3.1.85, 4.2.1.-). Catalysed by fatty acid synthase, animal type: FASN1, 111868235, 111869163, 111872264, 111872433, 111874236, 111874303; 3-hydroxyacyl-thioester dehydratase, animal type: 111864066.
12) trans-Oct-2-enoyl-[acp] => Octanoyl-[acp]. Octanoyl-[acp] + NADP+ <=> trans-Oct-2-enoyl-[acp] + NADPH + H+ (R04959, EC 2.3.1.85, 1.3.1.-). Catalysed by fatty acid synthase, animal type: FASN1, 111868235, 111869163, 111872264, 111872433, 111874236, 111874303; mitochondrial enoyl-[acyl-carrier protein] reductase / trans-2-enoyl-CoA reductase: 111871471.
13) Octanoyl-[acp] + Malonyl-[acyl-carrier protein] => 3-Oxodecanoyl-[acp]. Octanoyl-[acp] + Malonyl-[acyl-carrier protein] <=> 3-Oxodecanoyl-[acp] + CO2 + Acyl-carrier protein (R04960, EC 2.3.1.179, 2.3.1.85). Catalysed by fatty acid synthase, animal type: FASN1, 111868235, 111869163, 111872264, 111872433, 111874236, 111874303; 3-oxoacyl-[acyl-carrier-protein] synthase II: 111871438.
14) 3-Oxodecanoyl-[acp] => (3R)-3-Hydroxydecanoyl-[acyl-carrier protein]. (3R)-3-Hydroxydecanoyl-[acyl-carrier protein] + NADP+ <=> 3-Oxodecanoyl-[acp] + NADPH (R04534, EC 2.3.1.85). Catalysed by fatty acid synthase, animal type: FASN1, 111868235, 111869163, 111872264, 111872433, 111874236, 111874303.
15) (3R)-3-Hydroxydecanoyl-[acyl-carrier protein] => trans-Dec-2-enoyl-[acp]. (3R)-3-Hydroxydecanoyl-[acyl-carrier protein] <=> trans-Dec-2-enoyl-[acp] + H2O (R04535, EC 2.3.1.85, 4.2.1.-). Catalysed by fatty acid synthase, animal type: FASN1, 111868235, 111869163, 111872264, 111872433, 111874236, 111874303; 3-hydroxyacyl-thioester dehydratase, animal type: 111864066.
16) trans-Dec-2-enoyl-[acp] => Decanoyl-[acp]. Decanoyl-[acp] + NADP+ <=> trans-Dec-2-enoyl-[acp] + NADPH + H+ (R04962, EC 2.3.1.85, 1.3.1.-). Catalysed by fatty acid synthase, animal type: FASN1, 111868235, 111869163, 111872264, 111872433, 111874236, 111874303; mitochondrial enoyl-[acyl-carrier protein] reductase / trans-2-enoyl-CoA reductase: 111871471.
17) Decanoyl-[acp] + Malonyl-[acyl-carrier protein] => 3-Oxododecanoyl-[acp]. Decanoyl-[acp] + Malonyl-[acyl-carrier protein] <=> 3-Oxododecanoyl-[acp] + CO2 + Acyl-carrier protein (R04963, EC 2.3.1.179, 2.3.1.85). Catalysed by fatty acid synthase, animal type: FASN1, 111868235, 111869163, 111872264, 111872433, 111874236, 111874303; 3-oxoacyl-[acyl-carrier-protein] synthase II: 111871438.
18) 3-Oxododecanoyl-[acp] => (3R)-3-Hydroxydodecanoyl-[acyl-carrier protein]. (3R)-3-Hydroxydodecanoyl-[acyl-carrier protein] + NADP+ <=> 3-Oxododecanoyl-[acp] + NADPH + H+ (R04964, EC 2.3.1.85). Catalysed by fatty acid synthase, animal type: FASN1, 111868235, 111869163, 111872264, 111872433, 111874236, 111874303.
19) (3R)-3-Hydroxydodecanoyl-[acyl-carrier protein] => trans-Dodec-2-enoyl-[acp]. (3R)-3-Hydroxydodecanoyl-[acyl-carrier protein] <=> trans-Dodec-2-enoyl-[acp] + H2O (R04965, EC 2.3.1.85, 4.2.1.-). Catalysed by fatty acid synthase, animal type: FASN1, 111868235, 111869163, 111872264, 111872433, 111874236, 111874303; 3-hydroxyacyl-thioester dehydratase, animal type: 111864066.
20) trans-Dodec-2-enoyl-[acp] => Dodecanoyl-[acyl-carrier protein]. Dodecanoyl-[acyl-carrier protein] + NADP+ <=> trans-Dodec-2-enoyl-[acp] + NADPH + H+ (R04725, EC 2.3.1.85, 1.3.1.-). Catalysed by fatty acid synthase, animal type: FASN1, 111868235, 111869163, 111872264, 111872433, 111874236, 111874303; mitochondrial enoyl-[acyl-carrier protein] reductase / trans-2-enoyl-CoA reductase: 111871471.
21) Dodecanoyl-[acyl-carrier protein] + Malonyl-[acyl-carrier protein] => 3-Oxotetradecanoyl-[acp]. Dodecanoyl-[acyl-carrier protein] + Malonyl-[acyl-carrier protein] <=> 3-Oxotetradecanoyl-[acp] + CO2 + Acyl-carrier protein (R04726, EC 2.3.1.179, 2.3.1.85). Catalysed by fatty acid synthase, animal type: FASN1, 111868235, 111869163, 111872264, 111872433, 111874236, 111874303; 3-oxoacyl-[acyl-carrier-protein] synthase II: 111871438.
22) 3-Oxotetradecanoyl-[acp] => (3R)-3-Hydroxytetradecanoyl-[acyl-carrier protein]. (3R)-3-Hydroxytetradecanoyl-[acyl-carrier protein] + NADP+ <=> 3-Oxotetradecanoyl-[acp] + NADPH + H+ (R04566, EC 2.3.1.85). Catalysed by fatty acid synthase, animal type: FASN1, 111868235, 111869163, 111872264, 111872433, 111874236, 111874303.
23) (3R)-3-Hydroxytetradecanoyl-[acyl-carrier protein] => trans-Tetradec-2-enoyl-[acp]. (3R)-3-Hydroxytetradecanoyl-[acyl-carrier protein] <=> trans-Tetradec-2-enoyl-[acp] + H2O (R04568, EC 2.3.1.85, 4.2.1.-). Catalysed by fatty acid synthase, animal type: FASN1, 111868235, 111869163, 111872264, 111872433, 111874236, 111874303; 3-hydroxyacyl-thioester dehydratase, animal type: 111864066.
24) trans-Tetradec-2-enoyl-[acp] => Tetradecanoyl-[acp]. Tetradecanoyl-[acp] + NADP+ <=> trans-Tetradec-2-enoyl-[acp] + NADPH + H+ (R04967, EC 2.3.1.85, 1.3.1.-). Catalysed by fatty acid synthase, animal type: FASN1, 111868235, 111869163, 111872264, 111872433, 111874236, 111874303; mitochondrial enoyl-[acyl-carrier protein] reductase / trans-2-enoyl-CoA reductase: 111871471.
25) Tetradecanoyl-[acp] + Malonyl-[acyl-carrier protein] => 3-Oxohexadecanoyl-[acp]. Tetradecanoyl-[acp] + Malonyl-[acyl-carrier protein] <=> 3-Oxohexadecanoyl-[acp] + CO2 + Acyl-carrier protein (R04968, EC 2.3.1.179, 2.3.1.85). Catalysed by fatty acid synthase, animal type: FASN1, 111868235, 111869163, 111872264, 111872433, 111874236, 111874303; 3-oxoacyl-[acyl-carrier-protein] synthase II: 111871438.
26) 3-Oxohexadecanoyl-[acp] => (3R)-3-Hydroxypalmitoyl-[acyl-carrier protein]. (3R)-3-Hydroxypalmitoyl-[acyl-carrier protein] + NADP+ <=> 3-Oxohexadecanoyl-[acp] + NADPH + H+ (R04543, EC 2.3.1.85). Catalysed by fatty acid synthase, animal type: FASN1, 111868235, 111869163, 111872264, 111872433, 111874236, 111874303.
27) (3R)-3-Hydroxypalmitoyl-[acyl-carrier protein] => trans-Hexadec-2-enoyl-[acp]. (3R)-3-Hydroxypalmitoyl-[acyl-carrier protein] <=> trans-Hexadec-2-enoyl-[acp] + H2O (R04544, EC 2.3.1.85, 4.2.1.-). Catalysed by fatty acid synthase, animal type: FASN1, 111868235, 111869163, 111872264, 111872433, 111874236, 111874303; 3-hydroxyacyl-thioester dehydratase, animal type: 111864066.
28) trans-Hexadec-2-enoyl-[acp] => Hexadecanoyl-[acp]. Hexadecanoyl-[acp] + NADP+ <=> trans-Hexadec-2-enoyl-[acp] + NADPH + H+ (R04970, EC 2.3.1.85, 1.3.1.-). Catalysed by fatty acid synthase, animal type: FASN1, 111868235, 111869163, 111872264, 111872433, 111874236, 111874303; mitochondrial enoyl-[acyl-carrier protein] reductase / trans-2-enoyl-CoA reductase: 111871471.

[beta-Oxidation (module M00087, complete in this genome)]
1) Palmitoyl-CoA => trans-Hexadec-2-enoyl-CoA. Palmitoyl-CoA + FAD <=> trans-Hexadec-2-enoyl-CoA + FADH2 (R01279, EC 1.3.8.7, 1.3.8.9). Catalysed by acyl-CoA dehydrogenase: 111866558, 111871417; very long chain acyl-CoA dehydrogenase: Acadvl (111868786).
2) trans-Hexadec-2-enoyl-CoA <=> (S)-3-Hydroxyhexadecanoyl-CoA. (S)-3-Hydroxyhexadecanoyl-CoA <=> trans-Hexadec-2-enoyl-CoA + H2O (R04738, EC 4.2.1.17). Catalysed by enoyl-CoA hydratase: Echs1 (111864926); enoyl-CoA hydratase / long-chain 3-hydroxyacyl-CoA dehydrogenase: Mtpalpha (111865385).
3) (S)-3-Hydroxyhexadecanoyl-CoA <=> 3-Oxopalmitoyl-CoA. (S)-3-Hydroxyhexadecanoyl-CoA + NAD+ <=> 3-Oxopalmitoyl-CoA + NADH + H+ (R04737, EC 1.1.1.211). Catalysed by enoyl-CoA hydratase / long-chain 3-hydroxyacyl-CoA dehydrogenase: Mtpalpha.
4) 3-Oxopalmitoyl-CoA <=> Tetradecanoyl-CoA + Acetyl-CoA. Tetradecanoyl-CoA + Acetyl-CoA <=> CoA + 3-Oxopalmitoyl-CoA (R03991, EC 2.3.1.16). Catalysed by acetyl-CoA acyltransferase 2: yip2 (111863264); acetyl-CoA acyltransferase: Mtpbeta (111868715).
5) Tetradecanoyl-CoA => trans-Tetradec-2-enoyl-CoA. Tetradecanoyl-CoA + FAD <=> trans-Tetradec-2-enoyl-CoA + FADH2 (R03990, EC 1.3.8.7, 1.3.8.9). Catalysed by acyl-CoA dehydrogenase: 111866558, 111871417; very long chain acyl-CoA dehydrogenase: Acadvl.
6) trans-Tetradec-2-enoyl-CoA <=> (S)-3-Hydroxytetradecanoyl-CoA. (S)-3-Hydroxytetradecanoyl-CoA <=> trans-Tetradec-2-enoyl-CoA + H2O (R04740, EC 4.2.1.17). Catalysed by enoyl-CoA hydratase: Echs1; enoyl-CoA hydratase / long-chain 3-hydroxyacyl-CoA dehydrogenase: Mtpalpha.
7) (S)-3-Hydroxytetradecanoyl-CoA <=> 3-Oxotetradecanoyl-CoA. (S)-3-Hydroxytetradecanoyl-CoA + NAD+ <=> 3-Oxotetradecanoyl-CoA + NADH (R04739, EC 1.1.1.211). Catalysed by enoyl-CoA hydratase / long-chain 3-hydroxyacyl-CoA dehydrogenase: Mtpalpha.
8) 3-Oxotetradecanoyl-CoA <=> Lauroyl-CoA + Acetyl-CoA. Lauroyl-CoA + Acetyl-CoA <=> CoA + 3-Oxotetradecanoyl-CoA (R03858, EC 2.3.1.16). Catalysed by acetyl-CoA acyltransferase 2: yip2; acetyl-CoA acyltransferase: Mtpbeta.
9) Lauroyl-CoA => 2-trans-Dodecenoyl-CoA. Lauroyl-CoA + FAD <=> 2-trans-Dodecenoyl-CoA + FADH2 (R03857, EC 1.3.8.7). Catalysed by acyl-CoA dehydrogenase: 111866558, 111871417.
10) 2-trans-Dodecenoyl-CoA <=> (S)-3-Hydroxydodecanoyl-CoA. (S)-3-Hydroxydodecanoyl-CoA <=> 2-trans-Dodecenoyl-CoA + H2O (R04170, EC 4.2.1.17). Catalysed by enoyl-CoA hydratase: Echs1; enoyl-CoA hydratase / long-chain 3-hydroxyacyl-CoA dehydrogenase: Mtpalpha.
11) (S)-3-Hydroxydodecanoyl-CoA <=> 3-Oxododecanoyl-CoA. (S)-3-Hydroxydodecanoyl-CoA + NAD+ <=> 3-Oxododecanoyl-CoA + NADH + H+ (R04741, EC 1.1.1.211). Catalysed by enoyl-CoA hydratase / long-chain 3-hydroxyacyl-CoA dehydrogenase: Mtpalpha.
12) 3-Oxododecanoyl-CoA <=> Decanoyl-CoA + Acetyl-CoA. Decanoyl-CoA + Acetyl-CoA <=> CoA + 3-Oxododecanoyl-CoA (R04742, EC 2.3.1.16). Catalysed by acetyl-CoA acyltransferase 2: yip2; acetyl-CoA acyltransferase: Mtpbeta.
13) Decanoyl-CoA => trans-Dec-2-enoyl-CoA. Decanoyl-CoA + FAD <=> trans-Dec-2-enoyl-CoA + FADH2 (R04754, EC 1.3.8.7). Catalysed by acyl-CoA dehydrogenase: 111866558, 111871417.
14) trans-Dec-2-enoyl-CoA <=> (S)-Hydroxydecanoyl-CoA. (S)-Hydroxydecanoyl-CoA <=> trans-Dec-2-enoyl-CoA + H2O (R04744, EC 4.2.1.17). Catalysed by enoyl-CoA hydratase: Echs1; enoyl-CoA hydratase / long-chain 3-hydroxyacyl-CoA dehydrogenase: Mtpalpha.
15) (S)-Hydroxydecanoyl-CoA <=> 3-Oxodecanoyl-CoA. (S)-Hydroxydecanoyl-CoA + NAD+ <=> 3-Oxodecanoyl-CoA + NADH + H+ (R04743, EC 1.1.1.211). Catalysed by enoyl-CoA hydratase / long-chain 3-hydroxyacyl-CoA dehydrogenase: Mtpalpha.
16) 3-Oxodecanoyl-CoA <=> Octanoyl-CoA + Acetyl-CoA. Octanoyl-CoA + Acetyl-CoA <=> CoA + 3-Oxodecanoyl-CoA (R03778, EC 2.3.1.16). Catalysed by acetyl-CoA acyltransferase 2: yip2; acetyl-CoA acyltransferase: Mtpbeta.
17) Octanoyl-CoA => trans-Oct-2-enoyl-CoA. Octanoyl-CoA + FAD <=> trans-Oct-2-enoyl-CoA + FADH2 (R03777, EC 1.3.8.7). Catalysed by acyl-CoA dehydrogenase: 111866558, 111871417.
18) trans-Oct-2-enoyl-CoA <=> (S)-3-Hydroxyoctanoyl-CoA. (S)-3-Hydroxyoctanoyl-CoA <=> trans-Oct-2-enoyl-CoA + H2O (R04746, EC 4.2.1.17). Catalysed by enoyl-CoA hydratase: Echs1; enoyl-CoA hydratase / long-chain 3-hydroxyacyl-CoA dehydrogenase: Mtpalpha.
19) (S)-3-Hydroxyoctanoyl-CoA <=> 3-Oxooctanoyl-CoA. (S)-3-Hydroxyoctanoyl-CoA + NAD+ <=> 3-Oxooctanoyl-CoA + NADH + H+ (R04745, EC 1.1.1.211). Catalysed by enoyl-CoA hydratase / long-chain 3-hydroxyacyl-CoA dehydrogenase: Mtpalpha.
20) 3-Oxooctanoyl-CoA <=> Hexanoyl-CoA + Acetyl-CoA. Hexanoyl-CoA + Acetyl-CoA <=> CoA + 3-Oxooctanoyl-CoA (R04747, EC 2.3.1.16). Catalysed by acetyl-CoA acyltransferase 2: yip2; acetyl-CoA acyltransferase: Mtpbeta.
21) Hexanoyl-CoA => trans-Hex-2-enoyl-CoA. Hexanoyl-CoA + FAD <=> trans-Hex-2-enoyl-CoA + FADH2 (R04751, EC 1.3.8.1, 1.3.8.5, 1.3.8.7). Catalysed by butyryl-CoA dehydrogenase: 111861710, Arc42 (111862573); acyl-CoA dehydrogenase: 111866558, 111871417; short-chain 2-methylacyl-CoA dehydrogenase: 111874809.
22) trans-Hex-2-enoyl-CoA <=> (S)-Hydroxyhexanoyl-CoA. (S)-Hydroxyhexanoyl-CoA <=> trans-Hex-2-enoyl-CoA + H2O (R04749, EC 4.2.1.17). Catalysed by enoyl-CoA hydratase: Echs1; enoyl-CoA hydratase / long-chain 3-hydroxyacyl-CoA dehydrogenase: Mtpalpha.
23) (S)-Hydroxyhexanoyl-CoA <=> 3-Oxohexanoyl-CoA. (S)-Hydroxyhexanoyl-CoA + NAD+ <=> 3-Oxohexanoyl-CoA + NADH + H+ (R04748, EC 1.1.1.211). Catalysed by enoyl-CoA hydratase / long-chain 3-hydroxyacyl-CoA dehydrogenase: Mtpalpha.
24) 3-Oxohexanoyl-CoA <=> Butanoyl-CoA + Acetyl-CoA. Acetyl-CoA + Butanoyl-CoA <=> CoA + 3-Oxohexanoyl-CoA (R01177, EC 2.3.1.16, 2.3.1.9). Catalysed by acetyl-CoA C-acetyltransferase: Acat2 (111868858), Acat1 (111875195); acetyl-CoA acyltransferase 2: yip2; acetyl-CoA acyltransferase: Mtpbeta.
25) Butanoyl-CoA <=> Crotonoyl-CoA. Butanoyl-CoA + FAD <=> FADH2 + Crotonoyl-CoA (R01175, EC 1.3.8.1, 1.3.8.7). Catalysed by butyryl-CoA dehydrogenase: 111861710, Arc42; acyl-CoA dehydrogenase: 111866558, 111871417; short-chain 2-methylacyl-CoA dehydrogenase: 111874809.
26) Crotonoyl-CoA <=> (S)-3-Hydroxybutanoyl-CoA. (S)-3-Hydroxybutanoyl-CoA <=> Crotonoyl-CoA + H2O (R03026, EC 4.2.1.17). Catalysed by enoyl-CoA hydratase: Echs1; enoyl-CoA hydratase / long-chain 3-hydroxyacyl-CoA dehydrogenase: Mtpalpha.
27) (S)-3-Hydroxybutanoyl-CoA <=> Acetoacetyl-CoA. Reaction R01975. No gene is listed for this step.
28) Acetoacetyl-CoA <=> Acetyl-CoA. 2 Acetyl-CoA <=> CoA + Acetoacetyl-CoA (R00238, EC 2.3.1.16, 2.3.1.9). Catalysed by acetyl-CoA C-acetyltransferase: Acat2, Acat1; acetyl-CoA acyltransferase 2: yip2; acetyl-CoA acyltransferase: Mtpbeta.

[Fatty acid elongation in mitochondria (module M00085, complete in this genome)]
1) Acyl-CoA + Acetyl-CoA => 3-Oxoacyl-CoA. Acyl-CoA + Acetyl-CoA <=> CoA + 3-Oxoacyl-CoA (R00391, EC 2.3.1.16). Catalysed by acetyl-CoA acyltransferase 2: yip2; acetyl-CoA acyltransferase: Mtpbeta.
2) 3-Oxoacyl-CoA => (3S)-3-Hydroxyacyl-CoA. (3S)-3-Hydroxyacyl-CoA + NAD+ <=> 3-Oxoacyl-CoA + NADH + H+ (R01778, EC 1.1.1.211). Catalysed by enoyl-CoA hydratase / long-chain 3-hydroxyacyl-CoA dehydrogenase: Mtpalpha.
3) (3S)-3-Hydroxyacyl-CoA => trans-2,3-Dehydroacyl-CoA. (3S)-3-Hydroxyacyl-CoA <=> trans-2,3-Dehydroacyl-CoA + H2O (R02685, EC 4.2.1.17). Catalysed by enoyl-CoA hydratase: Echs1; enoyl-CoA hydratase / long-chain 3-hydroxyacyl-CoA dehydrogenase: Mtpalpha.
4) trans-2,3-Dehydroacyl-CoA => Acyl-CoA. Acyl-CoA + NADP+ <=> trans-2,3-Dehydroacyl-CoA + NADPH + H+ (R07162, EC 1.3.1.38). Catalysed by mitochondrial enoyl-[acyl-carrier protein] reductase / trans-2-enoyl-CoA reductase: 111871471.
5) From the substrate of step 1: Butanoyl-CoA + Acetyl-CoA <=> 3-Oxohexanoyl-CoA. Reaction R01177 (Acat2, Acat1, yip2, Mtpbeta), as in step 24 of module M00087.
6) 3-Oxohexanoyl-CoA <=> (S)-Hydroxyhexanoyl-CoA. Reaction R04748 (Mtpalpha), as in step 23 of module M00087.
7) (S)-Hydroxyhexanoyl-CoA <=> trans-Hex-2-enoyl-CoA. Reaction R04749 (Echs1, Mtpalpha), as in step 22 of module M00087.
8) trans-Hex-2-enoyl-CoA => Hexanoyl-CoA. trans-Hex-2-enoyl-CoA + NADPH + H+ <=> Hexanoyl-CoA + NADP+ (R06985, EC 1.3.1.38). Catalysed by mitochondrial enoyl-[acyl-carrier protein] reductase / trans-2-enoyl-CoA reductase: 111871471.
9) Hexanoyl-CoA + Acetyl-CoA <=> 3-Oxooctanoyl-CoA. Reaction R04747 (yip2, Mtpbeta), as in step 20 of module M00087.
10) 3-Oxooctanoyl-CoA <=> (S)-3-Hydroxyoctanoyl-CoA. Reaction R04745 (Mtpalpha), as in step 19 of module M00087.
11) (S)-3-Hydroxyoctanoyl-CoA <=> trans-Oct-2-enoyl-CoA. Reaction R04746 (Echs1, Mtpalpha), as in step 18 of module M00087.
12) trans-Oct-2-enoyl-CoA => Octanoyl-CoA. Octanoyl-CoA + NADP+ <=> trans-Oct-2-enoyl-CoA + NADPH + H+ (R03776, EC 1.3.1.38). Catalysed by mitochondrial enoyl-[acyl-carrier protein] reductase / trans-2-enoyl-CoA reductase: 111871471.
13) Octanoyl-CoA + Acetyl-CoA <=> 3-Oxodecanoyl-CoA. Reaction R03778 (yip2, Mtpbeta), as in step 16 of module M00087.
14) 3-Oxodecanoyl-CoA <=> (S)-Hydroxydecanoyl-CoA. Reaction R04743 (Mtpalpha), as in step 15 of module M00087.
15) (S)-Hydroxydecanoyl-CoA <=> trans-Dec-2-enoyl-CoA. Reaction R04744 (Echs1, Mtpalpha), as in step 14 of module M00087.
16) trans-Dec-2-enoyl-CoA => Decanoyl-CoA. Decanoyl-CoA + NADP+ <=> trans-Dec-2-enoyl-CoA + NADPH + H+ (R04753, EC 1.3.1.38). Catalysed by mitochondrial enoyl-[acyl-carrier protein] reductase / trans-2-enoyl-CoA reductase: 111871471.
17) Decanoyl-CoA + Acetyl-CoA <=> 3-Oxododecanoyl-CoA. Reaction R04742 (yip2, Mtpbeta), as in step 12 of module M00087.
18) 3-Oxododecanoyl-CoA <=> (S)-3-Hydroxydodecanoyl-CoA. Reaction R04741 (Mtpalpha), as in step 11 of module M00087.
19) (S)-3-Hydroxydodecanoyl-CoA <=> 2-trans-Dodecenoyl-CoA. Reaction R04170 (Echs1, Mtpalpha), as in step 10 of module M00087.
20) 2-trans-Dodecenoyl-CoA => Lauroyl-CoA. Lauroyl-CoA + NADP+ <=> 2-trans-Dodecenoyl-CoA + NADPH + H+ (R03856, EC 1.3.1.38). Catalysed by mitochondrial enoyl-[acyl-carrier protein] reductase / trans-2-enoyl-CoA reductase: 111871471.
21) Lauroyl-CoA + Acetyl-CoA <=> 3-Oxotetradecanoyl-CoA. Reaction R03858 (yip2, Mtpbeta), as in step 8 of module M00087.
22) 3-Oxotetradecanoyl-CoA <=> (S)-3-Hydroxytetradecanoyl-CoA. Reaction R04739 (Mtpalpha), as in step 7 of module M00087.
23) (S)-3-Hydroxytetradecanoyl-CoA <=> trans-Tetradec-2-enoyl-CoA. Reaction R04740 (Echs1, Mtpalpha), as in step 6 of module M00087.
24) trans-Tetradec-2-enoyl-CoA => Tetradecanoyl-CoA. Tetradecanoyl-CoA + NADP+ <=> trans-Tetradec-2-enoyl-CoA + NADPH + H+ (R03989, EC 1.3.1.38). Catalysed by mitochondrial enoyl-[acyl-carrier protein] reductase / trans-2-enoyl-CoA reductase: 111871471.
25) Tetradecanoyl-CoA + Acetyl-CoA <=> 3-Oxopalmitoyl-CoA. Reaction R03991 (yip2, Mtpbeta), as in step 4 of module M00087.
26) 3-Oxopalmitoyl-CoA <=> (S)-3-Hydroxyhexadecanoyl-CoA. Reaction R04737 (Mtpalpha), as in step 3 of module M00087.
27) (S)-3-Hydroxyhexadecanoyl-CoA <=> trans-Hexadec-2-enoyl-CoA. Reaction R04738 (Echs1, Mtpalpha), as in step 2 of module M00087.
28) trans-Hexadec-2-enoyl-CoA => Palmitoyl-CoA. Palmitoyl-CoA + NADP+ <=> trans-Hexadec-2-enoyl-CoA + NADPH + H+ (R01278, EC 1.3.1.38). Catalysed by mitochondrial enoyl-[acyl-carrier protein] reductase / trans-2-enoyl-CoA reductase: 111871471.

[Fatty acid biosynthesis, initiation (module M00082, complete in this genome)]
1) Acetyl-CoA => Malonyl-CoA. ATP + Acetyl-CoA + HCO3- <=> ADP + Orthophosphate + Malonyl-CoA (R00742, EC 6.4.1.2). Catalysed by acetyl-CoA carboxylase / biotin carboxylase 1: ACC (111874264).
2) Malonyl-CoA => Malonyl-[acyl-carrier protein]. Malonyl-CoA + Acyl-carrier protein <=> CoA + Malonyl-[acyl-carrier protein] (R01626, EC 2.3.1.39, 2.3.1.85). Catalysed by [acyl-carrier-protein] S-malonyltransferase: beg (111870066); fatty acid synthase, animal type: FASN1, 111868235, 111869163, 111872264, 111872433, 111874236, 111874303.
3) From the substrate of step 1: Acetyl-CoA => Acetyl-[acyl-carrier protein]. Acetyl-CoA + Acyl-carrier protein <=> CoA + Acetyl-[acyl-carrier protein] (R01624, EC 2.3.1.85). Catalysed by fatty acid synthase, animal type: FASN1, 111868235, 111869163, 111872264, 111872433, 111874236, 111874303.
4) Acetyl-[acyl-carrier protein] + Malonyl-[acyl-carrier protein] => Acetoacetyl-[acp]. Reaction R04355 (FASN1, 111868235, 111869163, 111872264, 111872433, 111874236, 111874303, 111871438), as in step 1 of module M00083.

[beta-Oxidation, peroxisome, VLCFA (module M00861, partly present)]
1) (6Z,9Z,12Z,15Z,18Z,21Z)-Tetracosahexaenoyl-CoA => (2E,6Z,9Z,12Z,15Z,18Z,21Z)-Tetracosaheptaenoyl-CoA. Reaction R07934. No gene is listed for this step.
2) (2E,6Z,9Z,12Z,15Z,18Z,21Z)-Tetracosaheptaenoyl-CoA => (3R,6Z,9Z,12Z,15Z,18Z,21Z)-3-Hydroxytetracosahexaenoyl-CoA. (3R,6Z,9Z,12Z,15Z,18Z,21Z)-3-Hydroxytetracosahexaenoyl-CoA <=> (2E,6Z,9Z,12Z,15Z,18Z,21Z)-Tetracosaheptaenoyl-CoA + H2O (R07935, EC 4.2.1.119). Catalysed by (3R)-3-hydroxyacyl-CoA dehydrogenase / 3a,7a,12a-trihydroxy-5b-cholest-24-enoyl-CoA hydratase / enoyl-CoA hydratase 2: Mfe2 (111873091).
3) (3R,6Z,9Z,12Z,15Z,18Z,21Z)-3-Hydroxytetracosahexaenoyl-CoA => (6Z,9Z,12Z,15Z,18Z,21Z)-3-Oxotetracosahexaenoyl-CoA. (3R,6Z,9Z,12Z,15Z,18Z,21Z)-3-Hydroxytetracosahexaenoyl-CoA + NAD+ <=> (6Z,9Z,12Z,15Z,18Z,21Z)-3-Oxotetracosahexaenoyl-CoA + NADH + H+ (R07936, EC 1.1.1.-). Catalysed by (3R)-3-hydroxyacyl-CoA dehydrogenase / 3a,7a,12a-trihydroxy-5b-cholest-24-enoyl-CoA hydratase / enoyl-CoA hydratase 2: Mfe2.
4) (6Z,9Z,12Z,15Z,18Z,21Z)-3-Oxotetracosahexaenoyl-CoA => (4Z,7Z,10Z,13Z,16Z,19Z)-Docosahexaenoyl-CoA. (4Z,7Z,10Z,13Z,16Z,19Z)-Docosahexaenoyl-CoA + Acetyl-CoA <=> CoA + (6Z,9Z,12Z,15Z,18Z,21Z)-3-Oxotetracosahexaenoyl-CoA (R07937, EC 2.3.1.176). Catalysed by sterol carrier protein 2: 111872626.
5) New starting compound: (6Z,9Z,12Z,15Z,18Z)-Tetracosapentaenoyl-CoA => (2E,6Z,9Z,12Z,15Z,18Z)-Tetracosahexaenoyl-CoA. Reaction R07950. No gene is listed for this step.
6) (2E,6Z,9Z,12Z,15Z,18Z)-Tetracosahexaenoyl-CoA => (3R,6Z,9Z,12Z,15Z,18Z)-3-Hydroxytetracosapentaenoyl-CoA. (3R,6Z,9Z,12Z,15Z,18Z)-3-Hydroxytetracosapentaenoyl-CoA <=> (2E,6Z,9Z,12Z,15Z,18Z)-Tetracosahexaenoyl-CoA + H2O (R07951, EC 4.2.1.119). Catalysed by (3R)-3-hydroxyacyl-CoA dehydrogenase / 3a,7a,12a-trihydroxy-5b-cholest-24-enoyl-CoA hydratase / enoyl-CoA hydratase 2: Mfe2.
7) (3R,6Z,9Z,12Z,15Z,18Z)-3-Hydroxytetracosapentaenoyl-CoA => (6Z,9Z,12Z,15Z,18Z)-3-Oxotetracosapentaenoyl-CoA. (3R,6Z,9Z,12Z,15Z,18Z)-3-Hydroxytetracosapentaenoyl-CoA + NAD+ <=> (6Z,9Z,12Z,15Z,18Z)-3-Oxotetracosapentaenoyl-CoA + NADH + H+ (R07952, EC 1.1.1.-). Catalysed by (3R)-3-hydroxyacyl-CoA dehydrogenase / 3a,7a,12a-trihydroxy-5b-cholest-24-enoyl-CoA hydratase / enoyl-CoA hydratase 2: Mfe2.
8) (6Z,9Z,12Z,15Z,18Z)-3-Oxotetracosapentaenoyl-CoA => (4Z,7Z,10Z,13Z,16Z)-Docosapentaenoyl-CoA. (4Z,7Z,10Z,13Z,16Z)-Docosapentaenoyl-CoA + Acetyl-CoA <=> CoA + (6Z,9Z,12Z,15Z,18Z)-3-Oxotetracosapentaenoyl-CoA (R07953, EC 2.3.1.176). Catalysed by sterol carrier protein 2: 111872626.

[Further reactions]
Hexadecanoic acid => Palmitoyl-CoA. ATP + Hexadecanoic acid + CoA <=> AMP + Palmitoyl-CoA + Diphosphate (R01280, EC 6.2.1.3). Catalysed by long-chain-fatty-acid---CoA ligase: Acsl (111868541), 111869663; long-chain-fatty-acid---CoA ligase: 111869530, 111870875.
Hexadecanoyl-[acp] => Hexadecanoic acid. Hexadecanoyl-[acp] + H2O <=> Acyl-carrier protein + Hexadecanoic acid (R01706, EC 2.3.1.85). Catalysed by fatty acid synthase, animal type: FASN1, 111868235, 111869163, 111872264, 111872433, 111874236, 111874303.
Hexadecanoyl-[acp] => 3-Oxostearoyl-[acp]. Hexadecanoyl-[acp] + Malonyl-[acyl-carrier protein] <=> 3-Oxostearoyl-[acp] + Acyl-carrier protein + CO2 (R07762, EC 2.3.1.179, 2.3.1.199). Catalysed by 3-oxoacyl-[acyl-carrier-protein] synthase II: 111871438; elongation of very long chain fatty acids protein 6: Baldspot (111869303).
Palmitoyl-CoA => Hexadecanoic acid. Palmitoyl-CoA + H2O <=> CoA + Hexadecanoic acid (R01274, EC 3.1.2.22). Catalysed by palmitoyl-protein thioesterase: Ppt2 (111865388), Ppt1 (111866738).
Palmitoyl-CoA => 3-Oxostearoyl-CoA. Malonyl-CoA + Palmitoyl-CoA <=> 3-Oxostearoyl-CoA + CoA + CO2 (R07758, EC 2.3.1.199). Catalysed by elongation of very long chain fatty acids protein 6: Baldspot.
3-Oxostearoyl-CoA => 3-Hydroxyoctadecanoyl-CoA. 3-Oxostearoyl-CoA + NADPH + H+ <=> 3-Hydroxyoctadecanoyl-CoA + NADP+ (R07759, EC 1.1.1.330). Catalysed by 17beta-estradiol 17-dehydrogenase / very-long-chain 3-oxoacyl-CoA reductase: spidey (111871100).
3-Hydroxyoctadecanoyl-CoA => (2E)-Octadecenoyl-CoA. 3-Hydroxyoctadecanoyl-CoA <=> (2E)-Octadecenoyl-CoA + H2O (R07760, EC 4.2.1.134). Catalysed by very-long-chain (3R)-3-hydroxyacyl-CoA dehydratase: Hacd2 (111863850), Hacd1 (111867840).
(2E)-Octadecenoyl-CoA => Stearoyl-CoA. (2E)-Octadecenoyl-CoA + NADPH + H+ <=> Stearoyl-CoA + NADP+ (R07761, EC 1.3.1.93). Catalysed by very-long-chain enoyl-CoA reductase: Sc2 (111863541).
Links Stearoyl-CoA and Oleoyl-CoA. Stearoyl-CoA + 2 Ferrocytochrome b5 + Oxygen + 2 H+ <=> Oleoyl-CoA + 2 Ferricytochrome b5 + 2 H2O (R02222, EC 1.14.19.1). Catalysed by stearoyl-CoA desaturase (Delta-9 desaturase): 111868123, 111869928, 111869929, 111869940, 111870620, 111872792, 111872793, 111872818, 111872819, 111875524.
L-Palmitoylcarnitine => Palmitoyl-CoA. Palmitoyl-CoA + L-Carnitine <=> CoA + L-Palmitoylcarnitine (R01923, EC 2.3.1.21). Catalysed by carnitine O-palmitoyltransferase 1, liver isoform: whd (111873809); carnitine O-palmitoyltransferase 2: CPT2 (111869337).
Malonate => Malonyl-CoA. ATP + Malonate + CoA <=> AMP + Diphosphate + Malonyl-CoA (R12300, EC 6.2.1.76, 6.2.1.-). Catalysed by malonyl-CoA/methylmalonyl-CoA synthetase: Acsf3 (111867108).

[Other genes on the map]
111870930: elongation of very long chain fatty acids protein 4 [K10249; EC 2.3.1.199]
111862520: elongation of very long chain fatty acids protein AAEL008004 [K10250; EC 2.3.1.199]
111865041: elongation of very long chain fatty acids protein AAEL008004 [K10250; EC 2.3.1.199]
Elovl7 (111865051): elongation of very long chain fatty acids protein AAEL008004 isoform X1 [K10250; EC 2.3.1.199]
111870250: elongation of very long chain fatty acids protein AAEL008004 [K10250; EC 2.3.1.199]
111870259: elongation of very long chain fatty acids protein AAEL008004 [K10250; EC 2.3.1.199]
111872368: elongation of very long chain fatty acids protein AAEL008004-like [K10250; EC 2.3.1.199]
111872471: estradiol 17-beta-dehydrogenase 8 isoform X1 [K13370; EC 1.1.1.62, 1.1.1.239]

[Modules complete in this genome]
beta-Oxidation, acyl-CoA synthesis (M00086)
Fatty acid elongation in endoplasmic reticulum (M00415)
Fatty acid biosynthesis, initiation (M00082)
Fatty acid biosynthesis, elongation (M00083)
Fatty acid elongation in mitochondria (M00085)
beta-Oxidation (M00087)
